A KEGG organism pathway
Organism: Francisella tularensis subsp. holarctica OSU18 (Prokaryotes > Bacteria > other Gammaproteobacteria > Francisella)
The steps and any description are KEGG's general ones. This genome's genes are matched to them by orthology.

Reactions
Thiamin monophosphate => Thiamine. Thiamin monophosphate + H2O <=> Thiamine + Orthophosphate (R02135, EC 3.1.3.100). Catalysed by ribosome biogenesis GTPase / thiamine phosphate phosphatase: FTH_1526.
Thiamine => Thiamin diphosphate. ATP + Thiamine <=> AMP + Thiamin diphosphate (R00619, EC 2.7.6.2). Catalysed by thiamine pyrophosphokinase: FTH_1431.
Thiamin diphosphate => Thiamin monophosphate. Thiamin diphosphate + H2O <=> Thiamin monophosphate + Orthophosphate (R00615, EC 3.6.1.-). Catalysed by ribosome biogenesis GTPase / thiamine phosphate phosphatase: FTH_1526.
Thiamin diphosphate => Thiamin triphosphate. Thiamin diphosphate + ADP <=> Thiamin triphosphate + AMP (R11319, EC 2.7.4.3). Catalysed by adenylate kinase: adk (FTH_0788).
D-Glyceraldehyde 3-phosphate + Pyruvate => 1-Deoxy-D-xylulose 5-phosphate. Pyruvate + D-Glyceraldehyde 3-phosphate <=> 1-Deoxy-D-xylulose 5-phosphate + CO2 (R05636, EC 2.2.1.7). Catalysed by 1-deoxy-D-xylulose-5-phosphate synthase: dxs (FTH_1047).
[Enzyme]-cysteine + L-Cysteine => [Enzyme]-S-sulfanylcysteine. [Enzyme]-cysteine + L-Cysteine <=> [Enzyme]-S-sulfanylcysteine + L-Alanine (R07460, EC 2.8.1.7). Catalysed by cysteine desulfurase: iscS (FTH_0720).

This pathway is Thiamine metabolism - Francisella tularensis subsp. holarctica OSU18.
KEGG pathway fth00730
Class: Metabolism > Metabolism of cofactors and vitamins
